Biosynthesis of various plant secondary metabolites - Acinetobacter sp. NyZ410
KEGG pathway acny00999
Organism: Acinetobacter sp. NyZ410 (Prokaryotes > Bacteria > other Gammaproteobacteria > Acinetobacter)
Derived from the reference map by orthology, which does not show that the pathway is active here.
Only part of this genome's gene assignments is listed here.
Class: Metabolism > Biosynthesis of other secondary metabolites

[Reactions]
  L-Methionine => S-Adenosyl-L-methionine. Orthophosphate + Diphosphate + S-Adenosyl-L-methionine <=> ATP + L-Methionine + H2O (R00177, EC 2.5.1.6). Catalysed by S-adenosylmethionine synthetase: metK (MTO68_14010).
